Tyrosine metabolism in Acinetobacter baumannii OIFC111
Subsystem of AGORA2 Acinetobacter baumannii OIFC111, a genome-scale metabolic model of Acinetobacter baumannii OIFC111, version 2.01. It holds 9 reactions and 14 genes.

1. 5 carboxymethyl 2 hydroxymuconate delta isomerase, EC 5.3.3.10
   5-Carboxymethyl-2-hydroxymuconate <-> 5-Carboxy-2-oxohept-3-enedioate  (cytosol)
   Genes: ACIN5111_RS18880

2. Arogenate dehydrogenase (NAD+), EC 1.3.1.43
   L-Arogenate + NAD+ <-> CO2 + NADH + L-tyrosine  (cytosol)
   Genes: 903935.3.128_23_6.peg

3. Tyrosine Transaminase, EC 2.6.1.1, 2.6.1.5, 2.6.1.57, 2.6.1.9
   2-Oxoglutarate + L-tyrosine <-> 3-(4-hydroxyphenyl)pyruvate + L-glutamate  (cytosol)
   Genes: 903935.3.148_21.peg or 903935.3.2495_21.peg or 903935.3.2511_21.peg or 903935.3.2705_16.peg or 903935.3.283_21.peg or 903935.3.3164_21.peg or 903935.3.3228_21.peg or 903935.3.3637_21.peg or 903935.3.543_20.peg

4. 4-Hydroxyphenylpyruvate:Oxygen Oxidoreductase, EC 1.13.11.27
   3-(4-hydroxyphenyl)pyruvate + O2 -> CO2 + homogentisate  (cytosol)
   Genes: ACIN5111_RS20335

5. indolepyruvate ferredoxin oxidoreductase (hydroxyphenylpyvurate), EC 1.2.7.8
   3-(4-hydroxyphenyl)pyruvate + CoA + Oxidized ferredoxin + H+ <-> CO2 + Reduced ferredoxin + 4-Hydroxyphenylacetyl-CoA  (cytosol)

6. phenylacetate-CoA ligase (hydroxyphenylacetate), EC 6.2.1.-
   4-hydroxyphenylacetate + ATP + CoA <-> AMP + 4-Hydroxyphenylacetyl-CoA + Diphosphate  (cytosol)

7. prephenate dehydrogenase, EC 1.3.1.12
   NAD+ + Prephenate -> 3-(4-hydroxyphenyl)pyruvate + CO2 + NADH  (cytosol)
   Genes: 903935.3.128_23_6.peg

8. PrephenateNADP+ oxidoreductase(decarboxylating), EC 1.3.1.13
   NADP+ + Prephenate -> 3-(4-hydroxyphenyl)pyruvate + CO2 + NADPH  (cytosol)
   Genes: ACIN5111_RS05230

9. Tyramine:Oxygen Oxidoreductase (Deaminating) (Flavin-Containing) (Cytosol), EC 1.4.3.21, 1.4.3.4, 1.4.9.2, 1.4.99.4
   H2O + O2 + Tyramine -> (4-hydroxyphenyl)acetaldehyde + Hydrogen peroxide + Ammonium  (cytosol)
   Genes: ACIN5111_RS17680

Genes: ACIN5111_RS20335, ACIN5111_RS18880, 903935.3.128_23_6.peg, ACIN5111_RS05230, ACIN5111_RS17680, 903935.3.148_21.peg, 903935.3.2495_21.peg, 903935.3.2511_21.peg, 903935.3.2705_16.peg, 903935.3.283_21.peg, 903935.3.3164_21.peg, 903935.3.3228_21.peg, 903935.3.3637_21.peg, 903935.3.543_20.peg